Ruminiclostridium_9 (cgj-tang/MAMBO_MCMC_run): Phenylalanine metabolism
Organism: Acetivibrio thermocellus DSM 2360
3 reactions and 5 genes.
The model file names no subsystems; reactions are grouped by the subsystem or pathway that their identifiers have in BiGG, VMH, KEGG or MetaCyc, so a group may be only a fragment of its pathway.

1. 2-phenylacetamide amidohydrolase, EC 3.5.1.4
   H2O + H+ + 2-Phenylacetamide <-> NH3 + PACT  (cytosol_0)
   Genes: fig|572545.3.peg.1934

2. acetaldehyde:NAD+ oxidoreductase (CoA-acetylating), EC 1.2.1.10
   NAD + CoA + Acetaldehyde <-> NADH + Acetyl-CoA + H+  (cytosol_0)
   Genes: fig|572545.3.peg.2695

3. L-Phenylalanine:2-oxoglutarate aminotransferase, EC 2.6.1.1, 2.6.1.5, 2.6.1.57
   2-Oxoglutarate + L-Phenylalanine <-> L-Glutamate + Phenylpyruvate  (cytosol_0)
   Genes: (fig|572545.3.peg.1603) or (((fig|572545.3.peg.2483) or (fig|572545.3.peg.909)) and unknown gene)